aerobic respiration II (cytochrome c) (yeast) in an organism that the file does not name
Subsystem of halo_metacycmodel_60 (Halo-GEM), a genome-scale metabolic model of an organism that the file does not name. It holds 3 reactions and 10 genes.

reaction | equation | compartment | EC | gene rule | PMID
CYTOCHROME-C-OXIDASE-RXN: cytochrome c oxidase | 4 A-REDUCED-TORY-PROTEIN + oxygen + 4 H+ → 4 Cytochromes-C-Oxidized + 2 H2O | system | 1.9.3.1 | g3344 or g3721 or g3722 or g3724 | -
RXN0-5330: NADH:ubiquinone oxidoreductase 1 (external);NADH:ubiquinone oxidoreductase (internal);NADH:ubiquinone oxidoreductase 2 (external) | NADH + H+ + UQ → NAD+ + UQH2 | system | 1.6.5.9 | g2493 or g3198 | -
SUCCINATE-DEHYDROGENASE-UBIQUINONE-RXN: succinate dehydrogenase (ubiquinone);succinate:quinone oxidoreductase;succinate-ubiquinone reductase | succinate + UQ → fumarate + UQH2 | system | 1.3.5.1 | g3027 or g3028 or g3029 or g3030 | -

Genes: g3344, g3721, g3722, g3724, g2493, g3198, g3027, g3028, g3029, g3030